Cofactor and Prosthetic Group Biosynthesis in an organism or community that the file does not name
Subsystem of A_ferroxidans_model (morganerobert/MEMOTE-scores-Microbacterium-sp.CGR1-Acidithiobacillus-ferroxidans), a genome-scale metabolic model of an organism or community that the file does not name. It holds 70 reactions.
The model file names no subsystems; reactions are grouped by the subsystem or pathway that their identifiers have in BiGG, VMH, KEGG or MetaCyc, so a group may be only a fragment of its pathway.

- Chorismate <=> Pyruvate + 4-Hydroxybenzoate in the cytoplasm. Chorismate pyruvate lyase (EC 4.1.3.40), no gene assigned.
- NAD + Precorrin_2 <=> H+ + NADH + Sirohydrochlorin in the cytoplasm. sirohydrochlorin dehydrogenase (NAD) (EC 1.3.1.76), no gene assigned.
- CoA + Apoprotein => H+ + ACP + PAP in the cytoplasm. holo-[acyl-carrier protein] synthase (EC 2.7.8.7), no gene assigned.
- ATP + CO2 + 7,8-Diaminononanoate <=> 3 H+ + Orthophosphate + ADP + Dethiobiotin in the cytoplasm. dethiobiotin synthase (EC 6.3.3.3), no gene assigned.
- 2 S-Adenosyl-L-methionine + Dethiobiotin + R-SH => H+ + 2 L-Methionine + Biotin + 2 5'-Deoxyadenosine + R in the cytoplasm. Biotin synthase, no gene assigned.
- 2 S-Adenosyl-L-methionine + Coproporphyrinogen_III <=> 2 CO2 + 2 L-Methionine + 2 5'-Deoxyadenosine + Protoporphyrinogen_IX in the cytoplasm. Oxygen Independent coproporphyrinogen-III oxidase (EC 1.3.98.3, 1.3.99.22), no gene assigned.
- 3 O2 + Protoporphyrinogen_IX => 3 H2O2 + Protoporphyrin_IX in the cytoplasm. protoporphyrinogen oxidase (aerobic) (EC 1.3.3.4), no gene assigned.
- Fe2 + Protoporphyrin_IX <=> 2 H+ + Protoheme in the cytoplasm. Ferrochelatase (EC 4.99.1.1), no gene assigned.
- ATP + Dephospho-CoA => H+ + ADP + CoA in the cytoplasm. dephospho-CoA kinase (EC 2.7.1.24), no gene assigned.
- H2O + NAD + D-Erythrose_4-phosphate <=> 2 H+ + NADH + D-erythronate_4-phosphate in the cytoplasm. erythrose-4-phosphate dehydrogenase (EC 1.2.1.72), no gene assigned.
- NAD + D-erythronate_4-phosphate <=> H+ + NADH + 2-Oxo-3-hydroxy-4-phosphobutanoate in the cytoplasm. Erythronate 4-phosphate (4per) dehydrogenase (EC 1.1.1.290), no gene assigned.
- L-Glutamate + 2-Oxo-3-hydroxy-4-phosphobutanoate <=> 2-Oxoglutarate + O-Phospho-4-hydroxy-L-threonine in the cytoplasm. O-Phospho-4-hydroxy-L-threonine:2-oxoglutarate aminotransferase (EC 2.6.1.52), no gene assigned.
- H2O + GTP => H+ + Formate + Dihydroneopterin_triphosphate in the cytoplasm. GTP cyclohydrolase I (EC 3.5.4.16), no gene assigned.
- H2O + Dihydroneopterin_triphosphate => H+ + Pyrophosphate + Dihydroneopterin_phosphate in the cytoplasm. Dihydroneopterin triphosphate pyrophosphatase (EC 3.6.1.67), no gene assigned.
- H2O + Dihydroneopterin_phosphate => Orthophosphate + Dihydroneopterin in the cytoplasm. Dihydroneopterin monophosphate dephosphorylase (EC 3.6.1, 3.6.1.-), no gene assigned.
- D-Ribulose_5-phosphate <=> H+ + Formate + 3,4-Dihydroxy-2-butanone_4-phosphate in the cytoplasm. 3,4-Dihydroxy-2-butanone-4-phosphate synthase (EC 4.1.99.12), no gene assigned.
- ATP + 6-Hydroxymethyl_dihydropterin => H+ + AMP + 7,8-Dihydropterin_pyrophosphate in the cytoplasm. 6-hydroxymethyl-dihydropterin pyrophosphokinase (EC 2.7.6.3), no gene assigned.
- 7,8-Dihydropterin_pyrophosphate + 4-Aminobenzoate <=> Pyrophosphate + Dihydropteroate in the cytoplasm. dihydropteroate synthase (EC 2.5.1.15), no gene assigned.
- L-Glutamate + ATP + Dihydropteroate => H+ + Orthophosphate + ADP + Dihydrofolate in the cytoplasm. dihydrofolate synthase (EC 6.3.2.12, 6.3.2.17), no gene assigned.
- NADP + Tetrahydrofolate <=> H+ + NADPH + Dihydrofolate in the cytoplasm. dihydrofolate reductase (EC 1.5.1.3), no gene assigned.
- NADP + R-Pantoate <=> H+ + NADPH + 2-Dehydropantoate in the cytoplasm. 2-dehydropantoate 2-reductase (EC 1.1.1.169), no gene assigned.
- H2O + 5,10-Methylenetetrahydrofolate + 3-Methyl-2-oxobutanoate <=> Tetrahydrofolate + 2-Dehydropantoate in the cytoplasm. 3-methyl-2-oxobutanoate hydroxymethyltransferase (EC 2.1.2.11), no gene assigned.
- H+ + CTP + 2-C-Methyl-D-erythritol_4-phosphate => Pyrophosphate + 4-Cytidine_5'-diphospho-2-C-methyl-D-erythritol in the cytoplasm. 2-C-methyl-D-erythritol 4-phosphate cytidylyltransferase (EC 2.7.7.60), no gene assigned.
- ATP + 4-Cytidine_5'-diphospho-2-C-methyl-D-erythritol <=> H+ + ADP + 2-Phospho-4-(cytidine_5'-diphospho)-2-C-methyl-D-erythritol in the cytoplasm. 4-(cytidine 5-diphospho)-2-C-methyl-D-erythritol kinase (EC 2.7.1.148), no gene assigned.
- 2-Phospho-4-(cytidine_5'-diphospho)-2-C-methyl-D-erythritol => CMP + 2-C-Methyl-D-erythritol_2,4-cyclodiphosphate in the cytoplasm. 2-C-methyl-D-erythritol 2,4-cyclodiphosphate synthase (EC 4.6.1.12), no gene assigned.
- H+ + NADPH + 1-Hydroxy-2-methyl-2-butenyl_4-diphosphate => H2O + NADP + Isopentenyl_diphosphate in the cytoplasm. 1-hydroxy-2-methyl-2-(E)-butenyl 4-diphosphate reductase (ipdp) (EC 1.17.1.2), no gene assigned.
- Isopentenyl_diphosphate <=> Dimethylallyl_diphosphate in the cytoplasm. isopentenyl-diphosphate D-isomerase (EC 5.3.3.2), no gene assigned.
- Dimethylallyl_diphosphate + Isopentenyl_diphosphate => Pyrophosphate + Geranyl_diphosphate in the cytoplasm. dimethylallyltranstransferase (EC 2.5.1.1), no gene assigned.
- Isopentenyl_diphosphate + Geranyl_diphosphate => Pyrophosphate + Farnesyl_diphosphate in the cytoplasm. geranyltranstransferase (EC 2.5.1.10), no gene assigned.
- H+ + 8 Isopentenyl_diphosphate + Farnesyl_diphosphate <=> 8 Pyrophosphate + di-trans,poly-cis-Undecaprenyl_diphosphate in the cytoplasm. Undecaprenyl diphosphate synthase (EC 2.5.1, 2.5.1.31, 2.5.1.), no gene assigned.
- 5 Isopentenyl_diphosphate + Farnesyl_diphosphate => 5 Pyrophosphate + all-trans-Octaprenyl_diphosphate in the cytoplasm. Octaprenyl pyrophosphate synthase (EC 2.5.1.90), no gene assigned.
- H+ + NADPH + 1-Hydroxy-2-methyl-2-butenyl_4-diphosphate => H2O + NADP + Dimethylallyl_diphosphate in the cytoplasm. 1-hydroxy-2-methyl-2-(E)-butenyl 4-diphosphate reductase (dmpp) (EC 1.17.1.2), no gene assigned.
- L-Aspartate + O2 => H+ + H2O2 + Iminoaspartate in the cytoplasm. L-aspartate oxidase (EC 1.4.3.16), no gene assigned.
- Glycerone_phosphate + Iminoaspartate <=> Orthophosphate + 2 H2O + Pyridine-2,3-dicarboxylate in the cytoplasm. quinolinate synthase (EC 2.5.1.72), no gene assigned.
- 2 H+ + PRPP + Pyridine-2,3-dicarboxylate <=> CO2 + Pyrophosphate + Nicotinate_D-ribonucleotide in the cytoplasm. nicotinate-nucleotide diphosphorylase (carboxylating) (EC 2.4.2.19), no gene assigned.
- L-Aspartate + Fumarate => H+ + Succinate + Iminoaspartate in the cytoplasm. L-aspartate oxidase (EC 1.5.99), no gene assigned.
- ATP + NH4 + Deamino-NAD => H+ + NAD + Pyrophosphate + AMP in the cytoplasm. NAD synthase (nh3) (EC 6.3.1.5, 6.3.5.1), no gene assigned.
- Chorismate + L-Glutamine => L-Glutamate + 4-amino-4-deoxychorismate in the cytoplasm. 4-amino-4-deoxychorismate synthase (EC 2.6.1.85), no gene assigned.
- 4-amino-4-deoxychorismate => H+ + Pyruvate + 4-Aminobenzoate in the cytoplasm. 4-aminobenzoate synthase (EC 4.1.3.38), no gene assigned.
- L-Glutamate + ATP + L-Cysteine => H+ + Orthophosphate + ADP + gamma-Glutamylcysteine in the cytoplasm. gamma-glutamylcysteine synthetase (EC 6.3.2.2), no gene assigned.
- ATP + Glycine + gamma-Glutamylcysteine => H+ + Orthophosphate + ADP + Glutathione in the cytoplasm. glutathione synthetase (EC 6.3.2.3), no gene assigned.
- L-Glutamate + ATP + tRNA_Glu => H+ + Pyrophosphate + AMP + L-Glutamyl-tRNA_Glu in the cytoplasm. Glutamyl-tRNA synthetase (EC 6.1.1, 6.1.1.17, 6.1.1.24), no gene assigned.
- H+ + NADPH + L-Glutamyl-tRNA_Glu => NADP + tRNA_Glu + L-Glutamate_1-semialdehyde in the cytoplasm. glutamyl-tRNA reductase (EC 1.2.1.70), no gene assigned.
- L-Glutamate_1-semialdehyde <=> 5-Aminolevulinate in the cytoplasm. glutamate-1-semialdehyde aminotransferase (EC 5.4.3.8), no gene assigned.
- 2 5-Aminolevulinate <=> H+ + 2 H2O + Porphobilinogen in the cytoplasm. porphobilinogen synthase (EC 4.2.1.24), no gene assigned.
- H2O + 4 Porphobilinogen <=> Hydroxymethylbilane + 4 NH4 in the cytoplasm. hydroxymethylbilane synthase (EC 2.5.1.61, 4.3.1.8), no gene assigned.
- Hydroxymethylbilane => H2O + Uroporphyrinogen_III in the cytoplasm. uroporphyrinogen-III synthase (EC 4.2.1.75), no gene assigned.
- 4 H+ + Uroporphyrinogen_III => 4 CO2 + Coproporphyrinogen_III in the cytoplasm. uroporphyrinogen decarboxylase (uroporphyrinogen III) (EC 4.1.1.37), no gene assigned.
- H+ + L-Aspartate => CO2 + beta-Alanine in the cytoplasm. aspartate 1-decarboxylase (EC 4.1.1.11, 4.1.1.15), no gene assigned.
- ATP + R-Pantoate + beta-Alanine <=> H+ + Pyrophosphate + AMP + Pantothenate in the cytoplasm. pantothenate synthase (EC 6.3.2.1), no gene assigned.
- ATP + Pantothenate <=> H+ + ADP + D-4'-phosphopantothenate in the cytoplasm. pantothenate kinase (EC 2.7.1.33), no gene assigned.
- CTP + L-Cysteine + D-4'-phosphopantothenate <=> H+ + Pyrophosphate + CMP + D-4'-Phosphopantothenoyl-L-cysteine in the cytoplasm. phosphopantothenate-cysteine ligase (EC 6.3.2.5), no gene assigned.
- H+ + D-4'-Phosphopantothenoyl-L-cysteine <=> CO2 + Pantetheine_4'-phosphate in the cytoplasm. phosphopantothenoylcysteine decarboxylase (EC 4.1.1.36), no gene assigned.
- 3-Amino-2-oxopropyl_phosphate + 1-Deoxy-D-xylulose_5-phosphate <=> H+ + Orthophosphate + 2 H2O + Pyridoxine_phosphate in the cytoplasm. pyridoxine 5?-phosphate synthase, no gene assigned.
- ATP + NAD => H+ + ADP + NADP in the cytoplasm. NAD kinase (EC 2.7.1.23), no gene assigned.
- ATP + Pyridoxamine <=> H+ + ADP + Pyridoxamine_phosphate in the cytoplasm. pyridoxamine kinase (EC 2.7.1.35), no gene assigned.
- H2O + O2 + Pyridoxamine_phosphate <=> Pyridoxal_phosphate + NH4 + H2O2 in the cytoplasm. pyridoxamine 5-phosphate oxidase (EC 1.4.3.5), no gene assigned.
- 3 H2O + GTP => H+ + Formate + Pyrophosphate + 2,5-Diamino-6-hydroxy-4-5'-phosphoribosylaminopyrimidine in the cytoplasm. GTP cyclohydrolase II (2dhpp) (EC 3.5.4.25), no gene assigned.
- NADP + 5-Amino-6-5'-phosphoribitylaminouracil <=> H+ + NADPH + 5-Amino-6-5'-phosphoribosylaminouracil in the cytoplasm. 5-amino-6-(5-phosphoribosylamino)uracil reductase (EC 1.1.1.193), no gene assigned.
- H+ + ATP + FMN => Pyrophosphate + FAD in the cytoplasm. FMN adenylyltransferase (EC 2.7.7.2), no gene assigned.
- H2O + NADP => Orthophosphate + NAD in the cytoplasm. NADP phosphatase (EC 3.1.3.-, 3.1.3.1, 3.1.3.2), no gene assigned.
- ATP + 4-Amino-5-hydroxymethyl-2-methylpyrimidine <=> H+ + ADP + 4-Amino-2-methyl-5-phosphomethylpyrimidine in the cytoplasm. hydroxymethylpyrimidine kinase (ATP) (EC 2.7.1.49), no gene assigned.
- ATP + 4-Amino-2-methyl-5-phosphomethylpyrimidine => ADP + 2-Methyl-4-amino-5-hydroxymethylpyrimidine_diphosphate in the cytoplasm. phosphomethylpyrimidine kinase (EC 2.7.4.7), no gene assigned.
- H+ + 2-Methyl-4-amino-5-hydroxymethylpyrimidine_diphosphate + 4-Methyl-5-2-phosphoethyl-thiazole => Pyrophosphate + Thiamine_monophosphate in the cytoplasm. thiamine-phosphate diphosphorylase (EC 2.5.1.3), no gene assigned.
- ATP + Thiamine_monophosphate <=> ADP + Thiamine_diphosphate in the cytoplasm. thiamine-phosphate kinase (EC 2.7.4.16), no gene assigned.
- ATP + 5-2-Hydroxyethyl-4-methylthiazole <=> H+ + ADP + 4-Methyl-5-2-phosphoethyl-thiazole in the cytoplasm. hydroxyethylthiazole kinase (EC 2.7.1.50), no gene assigned.
- H+ + 3-Octaprenyl-4-hydroxybenzoate <=> CO2 + 2-Octaprenylphenol in the cytoplasm. Octaprenyl-hydroxybenzoate decarboxylase (EC 4.1.1.98), no gene assigned.
- O2 + 2 2-Octaprenylphenol => 2 2-Octaprenyl-6-hydroxyphenol in the cytoplasm. 2-Octaprenylphenol hydroxylase, no gene assigned.
- S-Adenosyl-L-methionine + 2-Octaprenyl-6-hydroxyphenol <=> H+ + S-Adenosyl-L-homocysteine + 2-Octaprenyl-6-methoxyphenol in the cytoplasm. 2-octaprenyl-6-hydroxyphenol methylase (EC 2.1.1.222), no gene assigned.
- O2 + 2-Octaprenyl-6-methoxyphenol <=> H2O + 2-octaprenyl-6-methoxy-1,4-benzoquinone in the cytoplasm. 2-octaprenyl-6-methoxyphenol hydroxylase, no gene assigned.